De Novo Triacylglycerol Biosynthesis TG(18:3(6Z,9Z,12Z)/24:1(15Z)/20:2(11Z,14Z)) (PW161284)

Organism: Bos taurus
Category: Metabolic
Propagated by homology from PW034279

Reactions among these elements
1. Dihydroxyacetone phosphate + NADH => Glycerol 3-phosphate + NAD; catalyst: Glycerol-3-phosphate dehydrogenase [NAD(+)], cytoplasmic (GPD1)
2. γ-Linolenoyl-CoA + Glycerol 3-phosphate => Coenzyme A + LysoPA(18:3(6Z,9Z,12Z)/0:0); catalyst: Glycerol-3-phosphate acyltransferase (GNPAT)
3. LysoPA(18:3(6Z,9Z,12Z)/0:0) + Nervonoyl-CoA => Coenzyme A + PA(18:3(6Z,9Z,12Z)/24:1(15Z)); catalyst: 1-Acyl-sn-glycerol-3-phosphate acyltransferase (AGPAT1)
4. PA(18:3(6Z,9Z,12Z)/24:1(15Z)) + Water => DG(18:3(6Z,9Z,12Z)/24:1(15Z)/0:0) + Phosphate; catalyst: Phosphatidate phosphatase
5. DG(18:3(6Z,9Z,12Z)/24:1(15Z)/0:0) + Eicosadienoyl-CoA => TG(18:3(6Z,9Z,12Z)/24:1(15Z)/20:2(11Z,14Z)) + Coenzyme A; catalyst: Diacylglycerol O-acyltransferase

Proteins
Glycerol-3-phosphate dehydrogenase [NAD(+)], cytoplasmic (GPD1, Q5EA88)

Metabolites
Coenzyme A; DG(18:3(6Z,9Z,12Z)/24:1(15Z)/0:0); Dihydroxyacetone phosphate; Eicosadienoyl-CoA; Glycerol 3-phosphate; Hydrogen Ion; LysoPA(18:3(6Z,9Z,12Z)/0:0); NAD; NADH; Nervonoyl-CoA; PA(18:3(6Z,9Z,12Z)/24:1(15Z)); Phosphate; TG(18:3(6Z,9Z,12Z)/24:1(15Z)/20:2(11Z,14Z)); Water; γ-Linolenoyl-CoA

Summary
A triglyceride (TG, triacylglycerol, TAG, or triacylglyceride) is an ester derived from glycerol and three fatty acids. Triglycerides are the main constituents of body fat in humans and other animals, as well as vegetable fat. They are also present in the blood to enable the bidirectional transference of adipose fat and blood glucose from the liver, and are a major component of human skin oils. (Wikipedia) De novo biosynthesis of triglycerides is also known as the phosphatidic acid pathway, and it is mainly associated with the liver and adipose tissue. All membrane-localized enzymes are coloured dark green in the image. First, dihydroxyacetone phosphate (or glycerone phosphate) from glycolysis is used by the cytosolic enzyme glycerol-3-phosphate dehydrogenase [NAD(+)] to synthesize sn-glycerol 3-phosphate. Second, the mitochondrial outer membrane enzyme glycerol-3-phosphate acyltransferase esterifies an acyl-group to the sn-1 position of sn-glycerol 3-phosphate to form 1-acyl-sn-glycerol 3-phosphate (lysophosphatidic acid or LPA). The next three steps are localized to the endoplasmic reticulum membrane. The enzyme 1-acyl-sn-glycerol-3-phosphate acyltransferase converts LPA into phosphatidic acid (1,2-diacyl-sn-glycerol 3-phosphate) by esterifying an acyl-group to the sn-2 position of the glycerol backbone. Next, magnesium-dependent phosphatidate phosphatase catalyzes the conversion of phosphatidic acid into diacylglycerol. Last, the enzyme diacylglycerol O-acyltransferase synthesizes triacylglycerol from diacylglycerol and a fatty acyl-CoA.